# Cardiolipin Biosynthesis CL(i-13:0/i-22:0/a-25:0/i-21:0) (SMP0060285, PW061235)

Organism: Homo sapiens
Category: Disease

## Description
Cardiolipin (CL) is an important component of the inner mitochondrial membrane where it constitutes about 20% of the total lipid composition. It is essential for the optimal function of numerous enzymes that are involved in mitochondrial energy metabolism. (Wikipedia) Cardiolipin biosynthesis occurs mainly in the mitochondria, but there also exists an alternative synthesis route for CDP-diacylglycerol that takes place in the endoplasmic reticulum. This second route may supplement this pathway. All membrane-localized enzymes are coloured dark green in the image. First, dihydroxyacetone phosphate (or glycerone phosphate) from glycolysis is used by the cytosolic enzyme glycerol-3-phosphate dehydrogenase [NAD(+)] to synthesize sn-glycerol 3-phosphate. Second, the mitochondrial outer membrane enzyme glycerol-3-phosphate acyltransferase esterifies an acyl-group to the sn-1 position of sn-glycerol 3-phosphate to form 1-acyl-sn-glycerol 3-phosphate (lysophosphatidic acid or LPA). Third, the enzyme 1-acyl-sn-glycerol-3-phosphate acyltransferase converts LPA into phosphatidic acid (PA or 1,2-diacyl-sn-glycerol 3-phosphate) by esterifying an acyl-group to the sn-2 position of the glycerol backbone. PA is then transferred to the inner mitochondrial membrane to continue cardiolipin synthesis. Fourth, magnesium-dependent phosphatidate cytidylyltransferase catalyzes the conversion of PA into CDP-diacylglycerol. Fifth, CDP-diacylglycerol--glycerol-3-phosphate 3-phosphatidyltransferase synthesizes phosphatidylglycerophosphate (PGP). Sixth, phosphatidylglycerophosphatase and protein-tyrosine phosphatase dephosphorylates PGP to form phosphatidylglycerol (PG). Last, cardiolipin synthase catalyzes the synthesis of cardiolipin by transferring a phosphatidyl group from a second CDP-diacylglycerol to PG. It requires a divalent metal cation cofactor. Newly synthesized cardiolipins undergo remodeling, a process carried out by the enzyme tafazzin. A mutated tafazzin gene disrupts this post-synthetic remodeling and causes Barth syndrome (BTHS), an X-linked human disease (PMID: 16973164). BTHS patients seem to lack acyl specificity and consequently, many potential cardiolipin species can exist (PMID: 16226238).

## Reactions
1. NADH + Dihydroxyacetone phosphate + Hydrogen Ion => NAD + Glycerol 3-phosphate; enzyme: Glycerol-3-phosphate dehydrogenase [NAD(+)], cytoplasmic (GPD1)
2. Isotridecanoyl-CoA + Glycerol 3-phosphate => Coenzyme A + LPA(i-13:0/0:0); enzyme: Glycerol-3-phosphate acyltransferase 1, mitochondrial (GPAM)
3. LPA(i-13:0/0:0) + Isodocosanoyl-CoA => Coenzyme A + PA(i-13:0/i-22:0); enzyme: 1-acyl-sn-glycerol-3-phosphate acyltransferase epsilon (AGPAT5)
4. Cytidine triphosphate + PA(i-13:0/i-22:0) => CDP-DG(i-13:0/i-22:0) + Pyrophosphate; enzyme: Phosphatidate cytidylyltransferase 2 (CDS2); EC 2.7.7.41
5. CDP-DG(i-13:0/i-22:0) + Glycerol 3-phosphate => Cytidine monophosphate + PGP(i-13:0/i-22:0); enzyme: CDP-diacylglycerol--glycerol-3-phosphate 3-phosphatidyltransferase, mitochondrial (PGS1); EC 2.7.8.5
6. Water + PGP(i-13:0/i-22:0) => PG(i-13:0/i-22:0) + Phosphate; enzyme: Phosphatidylglycerophosphatase and protein-tyrosine phosphatase 1 (PTPMT1)
7. PG(i-13:0/i-22:0) + CDP-DG(a-25:0/i-21:0) => Cytidine monophosphate + CL(i-13:0/i-22:0/a-25:0/i-21:0); enzyme: Cardiolipin synthase (CRLS1)

## Linked pathways
Glycolysis via Dihydroxyacetone phosphate

## Proteins
Phosphatidate cytidylyltransferase 2 (CDS2, O95674); Cardiolipin synthase (CRLS1, Q9UJA2); CDP-diacylglycerol--glycerol-3-phosphate 3-phosphatidyltransferase, mitochondrial (PGS1, Q32NB8); Glycerol-3-phosphate acyltransferase 1, mitochondrial (GPAM, Q9HCL2); Glycerol-3-phosphate dehydrogenase [NAD(+)], cytoplasmic (GPD1, P21695); Phosphatidylglycerophosphatase and protein-tyrosine phosphatase 1 (PTPMT1, Q8WUK0); 1-acyl-sn-glycerol-3-phosphate acyltransferase epsilon (AGPAT5, Q9NUQ2)

## Metabolites
CDP-DG(a-25:0/i-21:0); CDP-DG(i-13:0/i-22:0); CL(i-13:0/i-22:0/a-25:0/i-21:0); Coenzyme A; Cytidine monophosphate; Cytidine triphosphate; Dihydroxyacetone phosphate; Glycerol 3-phosphate; Hydrogen Ion; Isodocosanoyl-CoA; Isotridecanoyl-CoA; LPA(i-13:0/0:0); NAD; NADH; PA(i-13:0/i-22:0); PG(i-13:0/i-22:0); PGP(i-13:0/i-22:0); Phosphate; Pyrophosphate; Water

## References
PMID 16678169, PMID 21173190, PMID 22409430, PMID 18238778, PMID 16460752, PMID 24549054, PMID 7772607, PMID 14702039, PMID 17974005